One subsystem of RBA model of The Consensus Genome-Scale Metabolic Model of Yeast (SchubertP/DeleteriousGenes), a genome-scale metabolic model of Saccharomyces cerevisiae S288C: 320 reactions and 33 genes (part 1 of 4).

1. myo-inositol-1-phosphate synthase, EC 5.5.1.4
   D-glucose 6-phosphate => 1D-myo-inositol 1-phosphate + fwd efficiency MI1PS_enzyme  (cytoplasm)
   Genes: INO1
   MetaNetX MNXR101571

2. myo-inositol 1-phosphatase (iso1), EC 3.1.3.25
   1D-myo-inositol 1-phosphate + H2O => myo-inositol + phosphate + fwd efficiency MI1PP_iso1_enzyme  (cytoplasm)
   Genes: INM2
   Evidence: PMID 10844654
   KEGG R01185; MetaNetX MNXR101570

3. myo-inositol 1-phosphatase (iso2), EC 3.1.3.25
   1D-myo-inositol 1-phosphate + H2O => myo-inositol + phosphate + fwd efficiency MI1PP_iso2_enzyme  (cytoplasm)
   Genes: INM1
   Evidence: PMID 10844654
   KEGG R01185; MetaNetX MNXR101570

4. 5-diphosphoinositol-1,2,3,4,6-pentakisphosphate diphosphohydrolase, EC 3.6.1.52, 3.6.1.60
   5-diphospho-1D-myo-inositol pentakisphosphate + H2O => H+ + myo-inositol hexakisphosphate + phosphate + fwd efficiency r_0082_enzyme  (cytoplasm)
   Genes: DDP1
   Evidence: PMID 10419486
   KEGG R05779; MetaNetX MNXR103044

5. 5PP-IP5 pyrophosphorylation to 4,5-PP2-IP4, EC 2.7.4.21, 2.7.4.24
   5-diphospho-1D-myo-inositol pentakisphosphate + 2 H+ + phosphate + rev efficiency r_0088_enzyme <=> 4,5-bis(diphospho)-1D-myo-inositol tetrakisphosphate + H2O + fwd efficiency r_0088_enzyme  (cytoplasm)
   Genes: VIP1
   Evidence: PMID 17412958

6. 5PP-IP5 pyrophosphorylation to 5,6-PP2-IP4, EC 2.7.4.21, 2.7.4.24
   5-diphospho-1D-myo-inositol pentakisphosphate + 2 H+ + phosphate + rev efficiency r_0089_enzyme <=> 5,6-bis(diphospho)-1D-myo-inositol tetrakisphosphate + H2O + fwd efficiency r_0089_enzyme  (cytoplasm)
   Genes: VIP1
   Evidence: PMID 17412958

7. diphosphoinositol-1,3,4,6-tetrakisphosphate diphosphohydrolase, EC 3.6.1.52, 3.6.1.60
   5,6-bis(diphospho)-1D-myo-inositol tetrakisphosphate + 3 H2O => 3 H+ + myo-inositol 1,3,4,5,6-pentakisphosphate + 3 phosphate + fwd efficiency r_0357_enzyme  (cytoplasm)
   Genes: DDP1
   Evidence: PMID 10419486

8. PI synthase (1-16:0, 2-16:1), ER membrane, EC 2.7.8.11
   CDP-diacylglycerol (1-16:0, 2-16:1) [endoplasmic reticulum membrane] + myo-inositol [endoplasmic reticulum membrane] => 2 H+ [endoplasmic reticulum membrane] + CMP [endoplasmic reticulum membrane] + 1-phosphatidyl-1D-myo-inositol (1-16:0, 2-16:1) [endoplasmic reticulum membrane] + fwd efficiency r_2454_enzyme [cytoplasm]
   Genes: PIS1
   Evidence: PMID 22345606

9. PI synthase (1-16:1, 2-16:1), ER membrane, EC 2.7.8.11
   CDP-diacylglycerol (1-16:1, 2-16:1) [endoplasmic reticulum membrane] + myo-inositol [endoplasmic reticulum membrane] => 2 H+ [endoplasmic reticulum membrane] + CMP [endoplasmic reticulum membrane] + 1-phosphatidyl-1D-myo-inositol (1-16:1, 2-16:1) [endoplasmic reticulum membrane] + fwd efficiency r_2455_enzyme [cytoplasm]
   Genes: PIS1
   Evidence: PMID 22345606

10. PI synthase (1-18:0, 2-16:1), ER membrane, EC 2.7.8.11
   CDP-diacylglycerol (1-18:0, 2-16:1) [endoplasmic reticulum membrane] + myo-inositol [endoplasmic reticulum membrane] => 2 H+ [endoplasmic reticulum membrane] + CMP [endoplasmic reticulum membrane] + 1-phosphatidyl-1D-myo-inositol (1-18:0, 2-16:1) [endoplasmic reticulum membrane] + fwd efficiency r_2456_enzyme [cytoplasm]
   Genes: PIS1
   Evidence: PMID 22345606

11. PI synthase (1-18:1, 2-16:1), ER membrane, EC 2.7.8.11
   CDP-diacylglycerol (1-18:1, 2-16:1) [endoplasmic reticulum membrane] + myo-inositol [endoplasmic reticulum membrane] => 2 H+ [endoplasmic reticulum membrane] + CMP [endoplasmic reticulum membrane] + 1-phosphatidyl-1D-myo-inositol (1-18:1, 2-16:1) [endoplasmic reticulum membrane] + fwd efficiency r_2457_enzyme [cytoplasm]
   Genes: PIS1
   Evidence: PMID 22345606

12. PI synthase (1-16:0, 2-18:1), ER membrane, EC 2.7.8.11
   CDP-diacylglycerol (1-16:0, 2-18:1) [endoplasmic reticulum membrane] + myo-inositol [endoplasmic reticulum membrane] => 2 H+ [endoplasmic reticulum membrane] + CMP [endoplasmic reticulum membrane] + 1-phosphatidyl-1D-myo-inositol (1-16:0, 2-18:1) [endoplasmic reticulum membrane] + fwd efficiency r_2458_enzyme [cytoplasm]
   Genes: PIS1
   Evidence: PMID 22345606

13. PI synthase (1-16:1, 2-18:1), ER membrane, EC 2.7.8.11
   CDP-diacylglycerol (1-16:1, 2-18:1) [endoplasmic reticulum membrane] + myo-inositol [endoplasmic reticulum membrane] => 2 H+ [endoplasmic reticulum membrane] + CMP [endoplasmic reticulum membrane] + 1-phosphatidyl-1D-myo-inositol (1-16:1, 2-18:1) [endoplasmic reticulum membrane] + fwd efficiency r_2459_enzyme [cytoplasm]
   Genes: PIS1
   Evidence: PMID 22345606

14. PI synthase (1-18:0, 2-18:1), ER membrane, EC 2.7.8.11
   CDP-diacylglycerol (1-18:0, 2-18:1) [endoplasmic reticulum membrane] + myo-inositol [endoplasmic reticulum membrane] => 2 H+ [endoplasmic reticulum membrane] + CMP [endoplasmic reticulum membrane] + 1-phosphatidyl-1D-myo-inositol (1-18:0, 2-18:1) [endoplasmic reticulum membrane] + fwd efficiency r_2460_enzyme [cytoplasm]
   Genes: PIS1
   Evidence: PMID 22345606

15. PI synthase (1-18:1, 2-18:1), ER membrane, EC 2.7.8.11
   CDP-diacylglycerol (1-18:1, 2-18:1) [endoplasmic reticulum membrane] + myo-inositol [endoplasmic reticulum membrane] => 2 H+ [endoplasmic reticulum membrane] + CMP [endoplasmic reticulum membrane] + 1-phosphatidyl-1D-myo-inositol (1-18:1, 2-18:1) [endoplasmic reticulum membrane] + fwd efficiency r_2461_enzyme [cytoplasm]
   Genes: PIS1
   Evidence: PMID 22345606

16. phosphatidylinositol 4-kinase (1-16:0, 2-16:1), vacuolar membrane, EC 2.7.1.67
   H+ [vacuolar membrane] + 1-phosphatidyl-1D-myo-inositol (1-16:0, 2-16:1) [vacuolar membrane] + ATP [vacuolar membrane] => ADP [vacuolar membrane] + 1-phosphatidyl-1D-myo-inositol 4-phosphate (1-16:0, 2-16:1) [vacuolar membrane] + fwd efficiency r_2828_enzyme [cytoplasm]
   Genes: LSB6
   Evidence: PMID 22345606

17. phosphatidylinositol 4-kinase (1-16:1, 2-16:1), vacuolar membrane, EC 2.7.1.67
   H+ [vacuolar membrane] + ATP [vacuolar membrane] + 1-phosphatidyl-1D-myo-inositol (1-16:1, 2-16:1) [vacuolar membrane] => ADP [vacuolar membrane] + 1-phosphatidyl-1D-myo-inositol 4-phosphate (1-16:1, 2-16:1) [vacuolar membrane] + fwd efficiency r_2829_enzyme [cytoplasm]
   Genes: LSB6
   Evidence: PMID 22345606

18. phosphatidylinositol 4-kinase (1-18:0, 2-16:1), vacuolar membrane, EC 2.7.1.67
   H+ [vacuolar membrane] + ATP [vacuolar membrane] + 1-phosphatidyl-1D-myo-inositol (1-18:0, 2-16:1) [vacuolar membrane] => ADP [vacuolar membrane] + 1-phosphatidyl-1D-myo-inositol 4-phosphate (1-18:0, 2-16:1) [vacuolar membrane] + fwd efficiency r_2830_enzyme [cytoplasm]
   Genes: LSB6
   Evidence: PMID 22345606

19. phosphatidylinositol 4-kinase (1-18:1, 2-16:1), vacuolar membrane, EC 2.7.1.67
   H+ [vacuolar membrane] + ATP [vacuolar membrane] + 1-phosphatidyl-1D-myo-inositol (1-18:1, 2-16:1) [vacuolar membrane] => ADP [vacuolar membrane] + 1-phosphatidyl-1D-myo-inositol 4-phosphate (1-18:1, 2-16:1) [vacuolar membrane] + fwd efficiency r_2831_enzyme [cytoplasm]
   Genes: LSB6
   Evidence: PMID 22345606

20. phosphatidylinositol 4-kinase (1-16:0, 2-18:1), vacuolar membrane, EC 2.7.1.67
   H+ [vacuolar membrane] + ATP [vacuolar membrane] + 1-phosphatidyl-1D-myo-inositol (1-16:0, 2-18:1) [vacuolar membrane] => ADP [vacuolar membrane] + 1-phosphatidyl-1D-myo-inositol 4-phosphate (1-16:0, 2-18:1) [vacuolar membrane] + fwd efficiency r_2832_enzyme [cytoplasm]
   Genes: LSB6
   Evidence: PMID 22345606

21. phosphatidylinositol 4-kinase (1-16:1, 2-18:1), vacuolar membrane, EC 2.7.1.67
   H+ [vacuolar membrane] + ATP [vacuolar membrane] + 1-phosphatidyl-1D-myo-inositol (1-16:1, 2-18:1) [vacuolar membrane] => ADP [vacuolar membrane] + 1-phosphatidyl-1D-myo-inositol 4-phosphate (1-16:1, 2-18:1) [vacuolar membrane] + fwd efficiency r_2833_enzyme [cytoplasm]
   Genes: LSB6
   Evidence: PMID 22345606

22. phosphatidylinositol 4-kinase (1-18:0, 2-18:1), vacuolar membrane, EC 2.7.1.67
   H+ [vacuolar membrane] + ATP [vacuolar membrane] + 1-phosphatidyl-1D-myo-inositol (1-18:0, 2-18:1) [vacuolar membrane] => ADP [vacuolar membrane] + 1-phosphatidyl-1D-myo-inositol 4-phosphate (1-18:0, 2-18:1) [vacuolar membrane] + fwd efficiency r_2834_enzyme [cytoplasm]
   Genes: LSB6
   Evidence: PMID 22345606

23. phosphatidylinositol 4-kinase (1-18:1, 2-18:1), vacuolar membrane, EC 2.7.1.67
   H+ [vacuolar membrane] + ATP [vacuolar membrane] + 1-phosphatidyl-1D-myo-inositol (1-18:1, 2-18:1) [vacuolar membrane] => ADP [vacuolar membrane] + 1-phosphatidyl-1D-myo-inositol 4-phosphate (1-18:1, 2-18:1) [vacuolar membrane] + fwd efficiency r_2835_enzyme [cytoplasm]
   Genes: LSB6
   Evidence: PMID 22345606

24. phosphatidylinositol 4-kinase (1-16:0, 2-16:1), nucleus, EC 2.7.1.67
   ATP [nucleus] + H+ [nucleus] + 1-phosphatidyl-1D-myo-inositol (1-16:0, 2-16:1) [nucleus] => ADP [nucleus] + 1-phosphatidyl-1D-myo-inositol 4-phosphate (1-16:0, 2-16:1) [nucleus] + fwd efficiency r_2844_enzyme [cytoplasm]
   Genes: PIK1
   Evidence: PMID 22345606

25. PI 4-P 5-kinase (1-16:0, 2-16:1), nucleus, EC 2.7.1.68
   ATP [nucleus] + H+ [nucleus] + 1-phosphatidyl-1D-myo-inositol 4-phosphate (1-16:0, 2-16:1) [nucleus] => ADP [nucleus] + 1-phosphatidyl-1D-myo-inositol 4,5-bisphosphate (1-16:0, 2-16:1) [nucleus] + fwd efficiency r_2860_enzyme [cytoplasm]
   Genes: MSS4
   Evidence: PMID 22345606

26. PI 4,5-P2 phospholipase C (1-16:0, 2-16:1), nucleus, EC 3.1.4.11
   H2O [nucleus] + 1-phosphatidyl-1D-myo-inositol 4,5-bisphosphate (1-16:0, 2-16:1) [nucleus] => 1D-myo-inositol 1,4,5-trisphosphate [nucleus] + 6 H+ [nucleus] + diglyceride (1-16:0, 2-16:1) [nucleus] + fwd efficiency r_3090_enzyme [cytoplasm]
   Genes: PLC1
   Evidence: PMID 17382260

27. inositol-1,4,5-triphosphate 6-kinase, nucleus, EC 2.7.1.151
   1D-myo-inositol 1,4,5-trisphosphate [nucleus] + ATP [nucleus] => 1D-myo-inositol 1,4,5,6-tetrakisphosphate [nucleus] + ADP [nucleus] + H+ [nucleus] + fwd efficiency r_0574_enzyme [cytoplasm]
   Genes: ARG82
   Evidence: PMID 11956213
   KEGG R05800; MetaNetX MNXR109847

28. inositol-1,4,5,6- tetrakisphosphate 3-kinase, nucleus, EC 2.7.1.151
   1D-myo-inositol 1,4,5,6-tetrakisphosphate [nucleus] + ATP [nucleus] => ADP [nucleus] + H+ [nucleus] + myo-inositol 1,3,4,5,6-pentakisphosphate [nucleus] + fwd efficiency r_0573_enzyme [cytoplasm]
   Genes: ARG82
   Evidence: PMID 11956213
   KEGG R05801; MetaNetX MNXR109848

29. inositol-1,3,4,5,6-pentakisphosphate 2-kinase, EC 2.7.1.158
   ATP [nucleus] + myo-inositol 1,3,4,5,6-pentakisphosphate [nucleus] => ADP [nucleus] + H+ [nucleus] + myo-inositol hexakisphosphate [nucleus] + fwd efficiency r_0571_enzyme [cytoplasm]
   Genes: IPK1
   Evidence: PMID 10960485
   KEGG R05202; MetaNetX MNXR109392

30. inositol-1,4,5-trisphosphate 3-kinase, nucleus, EC 2.7.1.151
   1D-myo-inositol 1,4,5-trisphosphate [nucleus] + ATP [nucleus] => 1D-myo-inositol 1,3,4,5-tetrakisphosphate [nucleus] + ADP [nucleus] + H+ [nucleus] + fwd efficiency r_0575_enzyme [cytoplasm]
   Genes: ARG82
   Evidence: PMID 11956213
   KEGG R03433; MetaNetX MNXR108166

31. inositol-1,3,4,5-triphosphate 6-kinase, nucleus, EC 2.7.1.151
   1D-myo-inositol 1,3,4,5-tetrakisphosphate [nucleus] + ATP [nucleus] => ADP [nucleus] + H+ [nucleus] + myo-inositol 1,3,4,5,6-pentakisphosphate [nucleus] + fwd efficiency r_0572_enzyme [cytoplasm]
   Genes: ARG82
   Evidence: PMID 11956213
   KEGG R10953; MetaNetX MNXR114260

32. phosphatidylinositol 4-kinase (1-16:1, 2-16:1), nucleus, EC 2.7.1.67
   ATP [nucleus] + H+ [nucleus] + 1-phosphatidyl-1D-myo-inositol (1-16:1, 2-16:1) [nucleus] => ADP [nucleus] + 1-phosphatidyl-1D-myo-inositol 4-phosphate (1-16:1, 2-16:1) [nucleus] + fwd efficiency r_2845_enzyme [cytoplasm]
   Genes: PIK1
   Evidence: PMID 22345606

33. PI 4-P 5-kinase (1-16:1, 2-16:1), nucleus, EC 2.7.1.68
   ATP [nucleus] + H+ [nucleus] + 1-phosphatidyl-1D-myo-inositol 4-phosphate (1-16:1, 2-16:1) [nucleus] => ADP [nucleus] + 1-phosphatidyl-1D-myo-inositol 4,5-bisphosphate (1-16:1, 2-16:1) [nucleus] + fwd efficiency r_2861_enzyme [cytoplasm]
   Genes: MSS4
   Evidence: PMID 22345606

34. PI 4,5-P2 phospholipase C (1-16:1, 2-16:1), nucleus, EC 3.1.4.11
   H2O [nucleus] + 1-phosphatidyl-1D-myo-inositol 4,5-bisphosphate (1-16:1, 2-16:1) [nucleus] => 1D-myo-inositol 1,4,5-trisphosphate [nucleus] + 6 H+ [nucleus] + diglyceride (1-16:1, 2-16:1) [nucleus] + fwd efficiency r_3091_enzyme [cytoplasm]
   Genes: PLC1
   Evidence: PMID 17382260

35. phosphatidylinositol 4-kinase (1-18:0, 2-16:1), nucleus, EC 2.7.1.67
   ATP [nucleus] + H+ [nucleus] + 1-phosphatidyl-1D-myo-inositol (1-18:0, 2-16:1) [nucleus] => ADP [nucleus] + 1-phosphatidyl-1D-myo-inositol 4-phosphate (1-18:0, 2-16:1) [nucleus] + fwd efficiency r_2846_enzyme [cytoplasm]
   Genes: PIK1
   Evidence: PMID 22345606

36. PI 4-P 5-kinase (1-18:0, 2-16:1), nucleus, EC 2.7.1.68
   ATP [nucleus] + H+ [nucleus] + 1-phosphatidyl-1D-myo-inositol 4-phosphate (1-18:0, 2-16:1) [nucleus] => ADP [nucleus] + 1-phosphatidyl-1D-myo-inositol 4,5-bisphosphate (1-18:0, 2-16:1) [nucleus] + fwd efficiency r_2862_enzyme [cytoplasm]
   Genes: MSS4
   Evidence: PMID 22345606

37. PI 4,5-P2 phospholipase C (1-18:0, 2-16:1), nucleus, EC 3.1.4.11
   H2O [nucleus] + 1-phosphatidyl-1D-myo-inositol 4,5-bisphosphate (1-18:0, 2-16:1) [nucleus] => 1D-myo-inositol 1,4,5-trisphosphate [nucleus] + 6 H+ [nucleus] + diglyceride (1-18:0, 2-16:1) [nucleus] + fwd efficiency r_3092_enzyme [cytoplasm]
   Genes: PLC1
   Evidence: PMID 17382260

38. phosphatidylinositol 4-kinase (1-18:1, 2-16:1), nucleus, EC 2.7.1.67
   ATP [nucleus] + H+ [nucleus] + 1-phosphatidyl-1D-myo-inositol (1-18:1, 2-16:1) [nucleus] => ADP [nucleus] + 1-phosphatidyl-1D-myo-inositol 4-phosphate (1-18:1, 2-16:1) [nucleus] + fwd efficiency r_2847_enzyme [cytoplasm]
   Genes: PIK1
   Evidence: PMID 22345606

39. PI 4-P 5-kinase (1-18:1, 2-16:1), nucleus, EC 2.7.1.68
   ATP [nucleus] + H+ [nucleus] + 1-phosphatidyl-1D-myo-inositol 4-phosphate (1-18:1, 2-16:1) [nucleus] => ADP [nucleus] + 1-phosphatidyl-1D-myo-inositol 4,5-bisphosphate (1-18:1, 2-16:1) [nucleus] + fwd efficiency r_2863_enzyme [cytoplasm]
   Genes: MSS4
   Evidence: PMID 22345606

40. PI 4,5-P2 phospholipase C (1-18:1, 2-16:1), nucleus, EC 3.1.4.11
   H2O [nucleus] + 1-phosphatidyl-1D-myo-inositol 4,5-bisphosphate (1-18:1, 2-16:1) [nucleus] => 1D-myo-inositol 1,4,5-trisphosphate [nucleus] + 6 H+ [nucleus] + diglyceride (1-18:1, 2-16:1) [nucleus] + fwd efficiency r_3093_enzyme [cytoplasm]
   Genes: PLC1
   Evidence: PMID 17382260

41. phosphatidylinositol 4-kinase (1-16:0, 2-18:1), nucleus, EC 2.7.1.67
   ATP [nucleus] + H+ [nucleus] + 1-phosphatidyl-1D-myo-inositol (1-16:0, 2-18:1) [nucleus] => ADP [nucleus] + 1-phosphatidyl-1D-myo-inositol 4-phosphate (1-16:0, 2-18:1) [nucleus] + fwd efficiency r_2848_enzyme [cytoplasm]
   Genes: PIK1
   Evidence: PMID 22345606

42. PI 4-P 5-kinase (1-16:0, 2-18:1), nucleus, EC 2.7.1.68
   ATP [nucleus] + H+ [nucleus] + 1-phosphatidyl-1D-myo-inositol 4-phosphate (1-16:0, 2-18:1) [nucleus] => ADP [nucleus] + 1-phosphatidyl-1D-myo-inositol 4,5-bisphosphate (1-16:0, 2-18:1) [nucleus] + fwd efficiency r_2864_enzyme [cytoplasm]
   Genes: MSS4
   Evidence: PMID 22345606

43. PI 4,5-P2 phospholipase C (1-16:0, 2-18:1), nucleus, EC 3.1.4.11
   H2O [nucleus] + 1-phosphatidyl-1D-myo-inositol 4,5-bisphosphate (1-16:0, 2-18:1) [nucleus] => 1D-myo-inositol 1,4,5-trisphosphate [nucleus] + 6 H+ [nucleus] + diglyceride (1-16:0, 2-18:1) [nucleus] + fwd efficiency r_3094_enzyme [cytoplasm]
   Genes: PLC1
   Evidence: PMID 17382260

44. phosphatidylinositol 4-kinase (1-16:1, 2-18:1), nucleus, EC 2.7.1.67
   ATP [nucleus] + H+ [nucleus] + 1-phosphatidyl-1D-myo-inositol (1-16:1, 2-18:1) [nucleus] => ADP [nucleus] + 1-phosphatidyl-1D-myo-inositol 4-phosphate (1-16:1, 2-18:1) [nucleus] + fwd efficiency r_2849_enzyme [cytoplasm]
   Genes: PIK1
   Evidence: PMID 22345606

45. PI 4-P 5-kinase (1-16:1, 2-18:1), nucleus, EC 2.7.1.68
   ATP [nucleus] + H+ [nucleus] + 1-phosphatidyl-1D-myo-inositol 4-phosphate (1-16:1, 2-18:1) [nucleus] => ADP [nucleus] + 1-phosphatidyl-1D-myo-inositol 4,5-bisphosphate (1-16:1, 2-18:1) [nucleus] + fwd efficiency r_2865_enzyme [cytoplasm]
   Genes: MSS4
   Evidence: PMID 22345606

46. PI 4,5-P2 phospholipase C (1-16:1, 2-18:1), nucleus, EC 3.1.4.11
   H2O [nucleus] + 1-phosphatidyl-1D-myo-inositol 4,5-bisphosphate (1-16:1, 2-18:1) [nucleus] => 1D-myo-inositol 1,4,5-trisphosphate [nucleus] + 6 H+ [nucleus] + diglyceride (1-16:1, 2-18:1) [nucleus] + fwd efficiency r_3095_enzyme [cytoplasm]
   Genes: PLC1
   Evidence: PMID 17382260

47. phosphatidylinositol 4-kinase (1-18:0, 2-18:1), nucleus, EC 2.7.1.67
   ATP [nucleus] + H+ [nucleus] + 1-phosphatidyl-1D-myo-inositol (1-18:0, 2-18:1) [nucleus] => ADP [nucleus] + 1-phosphatidyl-1D-myo-inositol 4-phosphate (1-18:0, 2-18:1) [nucleus] + fwd efficiency r_2850_enzyme [cytoplasm]
   Genes: PIK1
   Evidence: PMID 22345606

48. PI 4-P 5-kinase (1-18:0, 2-18:1), nucleus, EC 2.7.1.68
   ATP [nucleus] + H+ [nucleus] + 1-phosphatidyl-1D-myo-inositol 4-phosphate (1-18:0, 2-18:1) [nucleus] => ADP [nucleus] + 1-phosphatidyl-1D-myo-inositol 4,5-bisphosphate (1-18:0, 2-18:1) [nucleus] + fwd efficiency r_2866_enzyme [cytoplasm]
   Genes: MSS4
   Evidence: PMID 22345606

49. PI 4,5-P2 phospholipase C (1-18:0, 2-18:1), nucleus, EC 3.1.4.11
   H2O [nucleus] + 1-phosphatidyl-1D-myo-inositol 4,5-bisphosphate (1-18:0, 2-18:1) [nucleus] => 1D-myo-inositol 1,4,5-trisphosphate [nucleus] + 6 H+ [nucleus] + diglyceride (1-18:0, 2-18:1) [nucleus] + fwd efficiency r_3096_enzyme [cytoplasm]
   Genes: PLC1
   Evidence: PMID 17382260

50. phosphatidylinositol 4-kinase (1-18:1, 2-18:1), nucleus, EC 2.7.1.67
   ATP [nucleus] + H+ [nucleus] + 1-phosphatidyl-1D-myo-inositol (1-18:1, 2-18:1) [nucleus] => ADP [nucleus] + 1-phosphatidyl-1D-myo-inositol 4-phosphate (1-18:1, 2-18:1) [nucleus] + fwd efficiency r_2851_enzyme [cytoplasm]
   Genes: PIK1
   Evidence: PMID 22345606

51. PI 4-P 5-kinase (1-18:1, 2-18:1), nucleus, EC 2.7.1.68
   ATP [nucleus] + H+ [nucleus] + 1-phosphatidyl-1D-myo-inositol 4-phosphate (1-18:1, 2-18:1) [nucleus] => ADP [nucleus] + 1-phosphatidyl-1D-myo-inositol 4,5-bisphosphate (1-18:1, 2-18:1) [nucleus] + fwd efficiency r_2867_enzyme [cytoplasm]
   Genes: MSS4
   Evidence: PMID 22345606

52. PI 4,5-P2 phospholipase C (1-18:1, 2-18:1), nucleus, EC 3.1.4.11
   H2O [nucleus] + 1-phosphatidyl-1D-myo-inositol 4,5-bisphosphate (1-18:1, 2-18:1) [nucleus] => 1D-myo-inositol 1,4,5-trisphosphate [nucleus] + 6 H+ [nucleus] + diglyceride (1-18:1, 2-18:1) [nucleus] + fwd efficiency r_3097_enzyme [cytoplasm]
   Genes: PLC1
   Evidence: PMID 17382260

53. PI 4,5-P2 phospholipase C (1-16:0, 2-16:1), cytoplasm, EC 3.1.4.11
   H2O + 1-phosphatidyl-1D-myo-inositol 4,5-bisphosphate (1-16:0, 2-16:1) => 6 H+ + diglyceride (1-16:0, 2-16:1) + 1D-myo-inositol 1,4,5-trisphosphate + fwd efficiency r_3082_enzyme  (cytoplasm)
   Genes: PLC1
   Evidence: PMID 17382260

54. PI 4,5-P2 phospholipase C (1-16:1, 2-16:1), cytoplasm, EC 3.1.4.11
   H2O + 1-phosphatidyl-1D-myo-inositol 4,5-bisphosphate (1-16:1, 2-16:1) => 6 H+ + 1D-myo-inositol 1,4,5-trisphosphate + diglyceride (1-16:1, 2-16:1) + fwd efficiency r_3083_enzyme  (cytoplasm)
   Genes: PLC1
   Evidence: PMID 17382260

55. PI 4,5-P2 phospholipase C (1-18:0, 2-16:1), cytoplasm, EC 3.1.4.11
   H2O + 1-phosphatidyl-1D-myo-inositol 4,5-bisphosphate (1-18:0, 2-16:1) => 6 H+ + 1D-myo-inositol 1,4,5-trisphosphate + diglyceride (1-18:0, 2-16:1) + fwd efficiency r_3084_enzyme  (cytoplasm)
   Genes: PLC1
   Evidence: PMID 17382260

56. PI 4,5-P2 phospholipase C (1-18:1, 2-16:1), cytoplasm, EC 3.1.4.11
   H2O + 1-phosphatidyl-1D-myo-inositol 4,5-bisphosphate (1-18:1, 2-16:1) => 6 H+ + 1D-myo-inositol 1,4,5-trisphosphate + diglyceride (1-18:1, 2-16:1) + fwd efficiency r_3085_enzyme  (cytoplasm)
   Genes: PLC1
   Evidence: PMID 17382260

57. PI 4,5-P2 phospholipase C (1-16:0, 2-18:1), cytoplasm, EC 3.1.4.11
   H2O + 1-phosphatidyl-1D-myo-inositol 4,5-bisphosphate (1-16:0, 2-18:1) => 6 H+ + 1D-myo-inositol 1,4,5-trisphosphate + diglyceride (1-16:0, 2-18:1) + fwd efficiency r_3086_enzyme  (cytoplasm)
   Genes: PLC1
   Evidence: PMID 17382260

58. PI 4,5-P2 phospholipase C (1-16:1, 2-18:1), cytoplasm, EC 3.1.4.11
   H2O + 1-phosphatidyl-1D-myo-inositol 4,5-bisphosphate (1-16:1, 2-18:1) => 6 H+ + 1D-myo-inositol 1,4,5-trisphosphate + diglyceride (1-16:1, 2-18:1) + fwd efficiency r_3087_enzyme  (cytoplasm)
   Genes: PLC1
   Evidence: PMID 17382260

59. PI 4,5-P2 phospholipase C (1-18:0, 2-18:1), cytoplasm, EC 3.1.4.11
   H2O + 1-phosphatidyl-1D-myo-inositol 4,5-bisphosphate (1-18:0, 2-18:1) => 6 H+ + 1D-myo-inositol 1,4,5-trisphosphate + diglyceride (1-18:0, 2-18:1) + fwd efficiency r_3088_enzyme  (cytoplasm)
   Genes: PLC1
   Evidence: PMID 17382260

60. PI 4,5-P2 phospholipase C (1-18:1, 2-18:1), cytoplasm, EC 3.1.4.11
   H2O + 1-phosphatidyl-1D-myo-inositol 4,5-bisphosphate (1-18:1, 2-18:1) => 6 H+ + 1D-myo-inositol 1,4,5-trisphosphate + diglyceride (1-18:1, 2-18:1) + fwd efficiency r_3089_enzyme  (cytoplasm)
   Genes: PLC1
   Evidence: PMID 17382260

61. PI 3-P phosphatase (1-16:0, 2-16:1), ER membrane, EC 3.1.3.-
   H2O [endoplasmic reticulum membrane] + 1-phosphatidyl-1D-myo-inositol 3-phosphate (1-16:0, 2-16:1) [endoplasmic reticulum membrane] => 2 H+ [endoplasmic reticulum membrane] + phosphate [endoplasmic reticulum membrane] + 1-phosphatidyl-1D-myo-inositol (1-16:0, 2-16:1) [endoplasmic reticulum membrane] + fwd efficiency r_3128_enzyme [cytoplasm]
   Genes: SAC1
   Evidence: PMID 22345606

62. PI 3-P phosphatase (1-16:1, 2-16:1), ER membrane, EC 3.1.3.-
   H2O [endoplasmic reticulum membrane] + 1-phosphatidyl-1D-myo-inositol 3-phosphate (1-16:1, 2-16:1) [endoplasmic reticulum membrane] => 2 H+ [endoplasmic reticulum membrane] + phosphate [endoplasmic reticulum membrane] + 1-phosphatidyl-1D-myo-inositol (1-16:1, 2-16:1) [endoplasmic reticulum membrane] + fwd efficiency r_3129_enzyme [cytoplasm]
   Genes: SAC1
   Evidence: PMID 22345606

63. PI 3-P phosphatase (1-18:0, 2-16:1), ER membrane, EC 3.1.3.-
   H2O [endoplasmic reticulum membrane] + 1-phosphatidyl-1D-myo-inositol 3-phosphate (1-18:0, 2-16:1) [endoplasmic reticulum membrane] => 2 H+ [endoplasmic reticulum membrane] + phosphate [endoplasmic reticulum membrane] + 1-phosphatidyl-1D-myo-inositol (1-18:0, 2-16:1) [endoplasmic reticulum membrane] + fwd efficiency r_3130_enzyme [cytoplasm]
   Genes: SAC1
   Evidence: PMID 22345606

64. PI 3-P phosphatase (1-18:1, 2-16:1), ER membrane, EC 3.1.3.-
   H2O [endoplasmic reticulum membrane] + 1-phosphatidyl-1D-myo-inositol 3-phosphate (1-18:1, 2-16:1) [endoplasmic reticulum membrane] => 2 H+ [endoplasmic reticulum membrane] + phosphate [endoplasmic reticulum membrane] + 1-phosphatidyl-1D-myo-inositol (1-18:1, 2-16:1) [endoplasmic reticulum membrane] + fwd efficiency r_3131_enzyme [cytoplasm]
   Genes: SAC1
   Evidence: PMID 22345606

65. PI 3-P phosphatase (1-16:0, 2-18:1), ER membrane, EC 3.1.3.-
   H2O [endoplasmic reticulum membrane] + 1-phosphatidyl-1D-myo-inositol 3-phosphate (1-16:0, 2-18:1) [endoplasmic reticulum membrane] => 2 H+ [endoplasmic reticulum membrane] + phosphate [endoplasmic reticulum membrane] + 1-phosphatidyl-1D-myo-inositol (1-16:0, 2-18:1) [endoplasmic reticulum membrane] + fwd efficiency r_3132_enzyme [cytoplasm]
   Genes: SAC1
   Evidence: PMID 22345606

66. PI 3-P phosphatase (1-16:1, 2-18:1), ER membrane, EC 3.1.3.-
   H2O [endoplasmic reticulum membrane] + 1-phosphatidyl-1D-myo-inositol 3-phosphate (1-16:1, 2-18:1) [endoplasmic reticulum membrane] => 2 H+ [endoplasmic reticulum membrane] + phosphate [endoplasmic reticulum membrane] + 1-phosphatidyl-1D-myo-inositol (1-16:1, 2-18:1) [endoplasmic reticulum membrane] + fwd efficiency r_3133_enzyme [cytoplasm]
   Genes: SAC1
   Evidence: PMID 22345606

67. PI 3-P phosphatase (1-18:0, 2-18:1), ER membrane, EC 3.1.3.-
   H2O [endoplasmic reticulum membrane] + 1-phosphatidyl-1D-myo-inositol 3-phosphate (1-18:0, 2-18:1) [endoplasmic reticulum membrane] => 2 H+ [endoplasmic reticulum membrane] + phosphate [endoplasmic reticulum membrane] + 1-phosphatidyl-1D-myo-inositol (1-18:0, 2-18:1) [endoplasmic reticulum membrane] + fwd efficiency r_3134_enzyme [cytoplasm]
   Genes: SAC1
   Evidence: PMID 22345606

68. PI 3-P phosphatase (1-18:1, 2-18:1), ER membrane, EC 3.1.3.-
   H2O [endoplasmic reticulum membrane] + 1-phosphatidyl-1D-myo-inositol 3-phosphate (1-18:1, 2-18:1) [endoplasmic reticulum membrane] => 2 H+ [endoplasmic reticulum membrane] + phosphate [endoplasmic reticulum membrane] + 1-phosphatidyl-1D-myo-inositol (1-18:1, 2-18:1) [endoplasmic reticulum membrane] + fwd efficiency r_3135_enzyme [cytoplasm]
   Genes: SAC1
   Evidence: PMID 22345606

69. PI 3-P phosphatase (1-16:0, 2-16:1), Golgi membrane, EC 3.1.3.-
   H2O [Golgi membrane] + 1-phosphatidyl-1D-myo-inositol 3-phosphate (1-16:0, 2-16:1) [Golgi membrane] => phosphate [Golgi membrane] + 2 H+ [Golgi membrane] + 1-phosphatidyl-1D-myo-inositol (1-16:0, 2-16:1) [Golgi membrane] + fwd efficiency r_3136_enzyme [cytoplasm]
   Genes: SAC1
   Evidence: PMID 22345606

70. phosphatidylinositol 4-kinase (1-16:0, 2-16:1), Golgi membrane, EC 2.7.1.67
   H+ [Golgi membrane] + 1-phosphatidyl-1D-myo-inositol (1-16:0, 2-16:1) [Golgi membrane] + ATP [Golgi membrane] => ADP [Golgi membrane] + 1-phosphatidyl-1D-myo-inositol 4-phosphate (1-16:0, 2-16:1) [Golgi membrane] + fwd efficiency r_2836_enzyme [cytoplasm]
   Genes: FRQ1 and PIK1
   Evidence: PMID 22345606

71. PI 4-P phosphatase (1-16:0, 2-16:1), Golgi membrane, EC 3.1.3.-
   H2O [Golgi membrane] + 1-phosphatidyl-1D-myo-inositol 4-phosphate (1-16:0, 2-16:1) [Golgi membrane] => phosphate [Golgi membrane] + 2 H+ [Golgi membrane] + 1-phosphatidyl-1D-myo-inositol (1-16:0, 2-16:1) [Golgi membrane] + fwd efficiency r_3168_enzyme [cytoplasm]
   Genes: SAC1
   Evidence: PMID 22345606

72. PI 3-P phosphatase (1-16:1, 2-16:1), Golgi membrane, EC 3.1.3.-
   H2O [Golgi membrane] + 1-phosphatidyl-1D-myo-inositol 3-phosphate (1-16:1, 2-16:1) [Golgi membrane] => phosphate [Golgi membrane] + 2 H+ [Golgi membrane] + 1-phosphatidyl-1D-myo-inositol (1-16:1, 2-16:1) [Golgi membrane] + fwd efficiency r_3137_enzyme [cytoplasm]
   Genes: SAC1
   Evidence: PMID 22345606

73. phosphatidylinositol 4-kinase (1-16:1, 2-16:1), Golgi membrane, EC 2.7.1.67
   H+ [Golgi membrane] + ATP [Golgi membrane] + 1-phosphatidyl-1D-myo-inositol (1-16:1, 2-16:1) [Golgi membrane] => ADP [Golgi membrane] + 1-phosphatidyl-1D-myo-inositol 4-phosphate (1-16:1, 2-16:1) [Golgi membrane] + fwd efficiency r_2837_enzyme [cytoplasm]
   Genes: FRQ1 and PIK1
   Evidence: PMID 22345606

74. PI 4-P phosphatase (1-16:1, 2-16:1), Golgi membrane, EC 3.1.3.-
   H2O [Golgi membrane] + 1-phosphatidyl-1D-myo-inositol 4-phosphate (1-16:1, 2-16:1) [Golgi membrane] => phosphate [Golgi membrane] + 2 H+ [Golgi membrane] + 1-phosphatidyl-1D-myo-inositol (1-16:1, 2-16:1) [Golgi membrane] + fwd efficiency r_3169_enzyme [cytoplasm]
   Genes: SAC1
   Evidence: PMID 22345606

75. PI 3-P phosphatase (1-18:0, 2-16:1), Golgi membrane, EC 3.1.3.-
   H2O [Golgi membrane] + 1-phosphatidyl-1D-myo-inositol 3-phosphate (1-18:0, 2-16:1) [Golgi membrane] => phosphate [Golgi membrane] + 2 H+ [Golgi membrane] + 1-phosphatidyl-1D-myo-inositol (1-18:0, 2-16:1) [Golgi membrane] + fwd efficiency r_3138_enzyme [cytoplasm]
   Genes: SAC1
   Evidence: PMID 22345606

76. phosphatidylinositol 4-kinase (1-18:0, 2-16:1), Golgi membrane, EC 2.7.1.67
   H+ [Golgi membrane] + ATP [Golgi membrane] + 1-phosphatidyl-1D-myo-inositol (1-18:0, 2-16:1) [Golgi membrane] => ADP [Golgi membrane] + 1-phosphatidyl-1D-myo-inositol 4-phosphate (1-18:0, 2-16:1) [Golgi membrane] + fwd efficiency r_2838_enzyme [cytoplasm]
   Genes: FRQ1 and PIK1
   Evidence: PMID 22345606

77. PI 4-P phosphatase (1-18:0, 2-16:1), Golgi membrane, EC 3.1.3.-
   H2O [Golgi membrane] + 1-phosphatidyl-1D-myo-inositol 4-phosphate (1-18:0, 2-16:1) [Golgi membrane] => phosphate [Golgi membrane] + 2 H+ [Golgi membrane] + 1-phosphatidyl-1D-myo-inositol (1-18:0, 2-16:1) [Golgi membrane] + fwd efficiency r_3170_enzyme [cytoplasm]
   Genes: SAC1
   Evidence: PMID 22345606

78. PI 3-P phosphatase (1-18:1, 2-16:1), Golgi membrane, EC 3.1.3.-
   H2O [Golgi membrane] + 1-phosphatidyl-1D-myo-inositol 3-phosphate (1-18:1, 2-16:1) [Golgi membrane] => phosphate [Golgi membrane] + 2 H+ [Golgi membrane] + 1-phosphatidyl-1D-myo-inositol (1-18:1, 2-16:1) [Golgi membrane] + fwd efficiency r_3139_enzyme [cytoplasm]
   Genes: SAC1
   Evidence: PMID 22345606

79. phosphatidylinositol 4-kinase (1-18:1, 2-16:1), Golgi membrane, EC 2.7.1.67
   H+ [Golgi membrane] + ATP [Golgi membrane] + 1-phosphatidyl-1D-myo-inositol (1-18:1, 2-16:1) [Golgi membrane] => ADP [Golgi membrane] + 1-phosphatidyl-1D-myo-inositol 4-phosphate (1-18:1, 2-16:1) [Golgi membrane] + fwd efficiency r_2839_enzyme [cytoplasm]
   Genes: FRQ1 and PIK1
   Evidence: PMID 22345606

80. PI 4-P phosphatase (1-18:1, 2-16:1), Golgi membrane, EC 3.1.3.-
   H2O [Golgi membrane] + 1-phosphatidyl-1D-myo-inositol 4-phosphate (1-18:1, 2-16:1) [Golgi membrane] => phosphate [Golgi membrane] + 2 H+ [Golgi membrane] + 1-phosphatidyl-1D-myo-inositol (1-18:1, 2-16:1) [Golgi membrane] + fwd efficiency r_3171_enzyme [cytoplasm]
   Genes: SAC1
   Evidence: PMID 22345606

81. PI 3-P phosphatase (1-16:0, 2-18:1), Golgi membrane, EC 3.1.3.-
   H2O [Golgi membrane] + 1-phosphatidyl-1D-myo-inositol 3-phosphate (1-16:0, 2-18:1) [Golgi membrane] => phosphate [Golgi membrane] + 2 H+ [Golgi membrane] + 1-phosphatidyl-1D-myo-inositol (1-16:0, 2-18:1) [Golgi membrane] + fwd efficiency r_3140_enzyme [cytoplasm]
   Genes: SAC1
   Evidence: PMID 22345606

82. phosphatidylinositol 4-kinase (1-16:0, 2-18:1), Golgi membrane, EC 2.7.1.67
   H+ [Golgi membrane] + ATP [Golgi membrane] + 1-phosphatidyl-1D-myo-inositol (1-16:0, 2-18:1) [Golgi membrane] => ADP [Golgi membrane] + 1-phosphatidyl-1D-myo-inositol 4-phosphate (1-16:0, 2-18:1) [Golgi membrane] + fwd efficiency r_2840_enzyme [cytoplasm]
   Genes: FRQ1 and PIK1
   Evidence: PMID 22345606

83. PI 4-P phosphatase (1-16:0, 2-18:1), Golgi membrane, EC 3.1.3.-
   H2O [Golgi membrane] + 1-phosphatidyl-1D-myo-inositol 4-phosphate (1-16:0, 2-18:1) [Golgi membrane] => phosphate [Golgi membrane] + 2 H+ [Golgi membrane] + 1-phosphatidyl-1D-myo-inositol (1-16:0, 2-18:1) [Golgi membrane] + fwd efficiency r_3172_enzyme [cytoplasm]
   Genes: SAC1
   Evidence: PMID 22345606

84. PI 3-P phosphatase (1-16:1, 2-18:1), Golgi membrane, EC 3.1.3.-
   H2O [Golgi membrane] + 1-phosphatidyl-1D-myo-inositol 3-phosphate (1-16:1, 2-18:1) [Golgi membrane] => phosphate [Golgi membrane] + 2 H+ [Golgi membrane] + 1-phosphatidyl-1D-myo-inositol (1-16:1, 2-18:1) [Golgi membrane] + fwd efficiency r_3141_enzyme [cytoplasm]
   Genes: SAC1
   Evidence: PMID 22345606

Subsystem: Inositol phosphate metabolism